A KEGG organism pathway
Organism: Quillaja saponaria (soapbark tree) (Eukaryotes > Plants > Eudicots > Quillaja family)
The steps and any description are KEGG's general ones. This genome's genes are matched to them by orthology.

Reaction sequence 1:
1) Acetyl-[acyl-carrier protein] + Malonyl-[acyl-carrier protein] => Acetoacetyl-[acp]. Acetyl-[acyl-carrier protein] + Malonyl-[acyl-carrier protein] <=> Acetoacetyl-[acp] + CO2 + Acyl-carrier protein (R04355, EC 2.3.1.179). Catalysed by 3-oxoacyl-[acyl-carrier-protein] synthase II: O6P43_002630, O6P43_012940, O6P43_020772, O6P43_022519, O6P43_024061, O6P43_032110, O6P43_034360.
2) Acetoacetyl-[acp] => (3R)-3-Hydroxybutanoyl-[acyl-carrier protein]. (3R)-3-Hydroxybutanoyl-[acyl-carrier protein] + NADP+ <=> Acetoacetyl-[acp] + NADPH + H+ (R04533, EC 1.1.1.100). Catalysed by 3-oxoacyl-[acyl-carrier protein] reductase: O6P43_006155, O6P43_006156, O6P43_009842, O6P43_016869, O6P43_022580, O6P43_023887, O6P43_030566.
3) (3R)-3-Hydroxybutanoyl-[acyl-carrier protein] => But-2-enoyl-[acyl-carrier protein]. (3R)-3-Hydroxybutanoyl-[acyl-carrier protein] <=> But-2-enoyl-[acyl-carrier protein] + H2O (R04428, EC 4.2.1.59). Catalysed by 3-hydroxyacyl-[acyl-carrier-protein] dehydratase: O6P43_012309, O6P43_031588.
4) But-2-enoyl-[acyl-carrier protein] => Butyryl-[acp]. Butyryl-[acp] + NAD+ <=> But-2-enoyl-[acyl-carrier protein] + NADH + H+ (R04429, EC 1.3.1.9). Catalysed by enoyl-[acyl-carrier protein] reductase I: O6P43_002490, O6P43_009480, O6P43_023731. Alternatively: Butyryl-[acp] + NADP+ <=> But-2-enoyl-[acyl-carrier protein] + NADPH + H+ (R04430, EC 1.3.1.10, 1.3.1.-). Catalysed by enoyl-[acyl-carrier protein] reductase I: O6P43_002490, O6P43_009480, O6P43_023731; mitochondrial enoyl-[acyl-carrier protein] reductase / trans-2-enoyl-CoA reductase: O6P43_028314.
5) Butyryl-[acp] + Malonyl-[acyl-carrier protein] => 3-Oxohexanoyl-[acp]. Butyryl-[acp] + Malonyl-[acyl-carrier protein] <=> 3-Oxohexanoyl-[acp] + CO2 + Acyl-carrier protein (R04952, EC 2.3.1.179). Catalysed by 3-oxoacyl-[acyl-carrier-protein] synthase II: O6P43_002630, O6P43_012940, O6P43_020772, O6P43_022519, O6P43_024061, O6P43_032110, O6P43_034360.
6) 3-Oxohexanoyl-[acp] => (3R)-3-Hydroxyhexanoyl-[acyl-carrier protein]. (3R)-3-Hydroxyhexanoyl-[acyl-carrier protein] + NADP+ <=> 3-Oxohexanoyl-[acp] + NADPH + H+ (R04953, EC 1.1.1.100). Catalysed by 3-oxoacyl-[acyl-carrier protein] reductase: O6P43_006155, O6P43_006156, O6P43_009842, O6P43_016869, O6P43_022580, O6P43_023887, O6P43_030566.
7) (3R)-3-Hydroxyhexanoyl-[acyl-carrier protein] => trans-Hex-2-enoyl-[acp]. (3R)-3-Hydroxyhexanoyl-[acyl-carrier protein] <=> trans-Hex-2-enoyl-[acp] + H2O (R04954, EC 4.2.1.59). Catalysed by 3-hydroxyacyl-[acyl-carrier-protein] dehydratase: O6P43_012309, O6P43_031588.
8) trans-Hex-2-enoyl-[acp] => Hexanoyl-[acp]. Hexanoyl-[acp] + NAD+ <=> trans-Hex-2-enoyl-[acp] + NADH + H+ (R04955, EC 1.3.1.9). Catalysed by enoyl-[acyl-carrier protein] reductase I: O6P43_002490, O6P43_009480, O6P43_023731. Alternatively: Hexanoyl-[acp] + NADP+ <=> trans-Hex-2-enoyl-[acp] + NADPH + H+ (R04956, EC 1.3.1.10, 1.3.1.-). Catalysed by enoyl-[acyl-carrier protein] reductase I: O6P43_002490, O6P43_009480, O6P43_023731; mitochondrial enoyl-[acyl-carrier protein] reductase / trans-2-enoyl-CoA reductase: O6P43_028314.
9) Hexanoyl-[acp] + Malonyl-[acyl-carrier protein] => 3-Oxooctanoyl-[acp]. Hexanoyl-[acp] + Malonyl-[acyl-carrier protein] <=> 3-Oxooctanoyl-[acp] + CO2 + Acyl-carrier protein (R04957, EC 2.3.1.179). Catalysed by 3-oxoacyl-[acyl-carrier-protein] synthase II: O6P43_002630, O6P43_012940, O6P43_020772, O6P43_022519, O6P43_024061, O6P43_032110, O6P43_034360.
10) 3-Oxooctanoyl-[acp] => (3R)-3-Hydroxyoctanoyl-[acyl-carrier protein]. (3R)-3-Hydroxyoctanoyl-[acyl-carrier protein] + NADP+ <=> 3-Oxooctanoyl-[acp] + NADPH + H+ (R04536, EC 1.1.1.100). Catalysed by 3-oxoacyl-[acyl-carrier protein] reductase: O6P43_006155, O6P43_006156, O6P43_009842, O6P43_016869, O6P43_022580, O6P43_023887, O6P43_030566.
11) (3R)-3-Hydroxyoctanoyl-[acyl-carrier protein] => trans-Oct-2-enoyl-[acp]. (3R)-3-Hydroxyoctanoyl-[acyl-carrier protein] <=> trans-Oct-2-enoyl-[acp] + H2O (R04537, EC 4.2.1.59). Catalysed by 3-hydroxyacyl-[acyl-carrier-protein] dehydratase: O6P43_012309, O6P43_031588.
12) trans-Oct-2-enoyl-[acp] => Octanoyl-[acp]. Octanoyl-[acp] + NAD+ <=> trans-Oct-2-enoyl-[acp] + NADH + H+ (R04958, EC 1.3.1.9). Catalysed by enoyl-[acyl-carrier protein] reductase I: O6P43_002490, O6P43_009480, O6P43_023731. Alternatively: Octanoyl-[acp] + NADP+ <=> trans-Oct-2-enoyl-[acp] + NADPH + H+ (R04959, EC 1.3.1.10, 1.3.1.-). Catalysed by enoyl-[acyl-carrier protein] reductase I: O6P43_002490, O6P43_009480, O6P43_023731; mitochondrial enoyl-[acyl-carrier protein] reductase / trans-2-enoyl-CoA reductase: O6P43_028314.
13) Octanoyl-[acp] + Malonyl-[acyl-carrier protein] => 3-Oxodecanoyl-[acp]. Octanoyl-[acp] + Malonyl-[acyl-carrier protein] <=> 3-Oxodecanoyl-[acp] + CO2 + Acyl-carrier protein (R04960, EC 2.3.1.179). Catalysed by 3-oxoacyl-[acyl-carrier-protein] synthase II: O6P43_002630, O6P43_012940, O6P43_020772, O6P43_022519, O6P43_024061, O6P43_032110, O6P43_034360.
14) 3-Oxodecanoyl-[acp] => (3R)-3-Hydroxydecanoyl-[acyl-carrier protein]. (3R)-3-Hydroxydecanoyl-[acyl-carrier protein] + NADP+ <=> 3-Oxodecanoyl-[acp] + NADPH (R04534, EC 1.1.1.100). Catalysed by 3-oxoacyl-[acyl-carrier protein] reductase: O6P43_006155, O6P43_006156, O6P43_009842, O6P43_016869, O6P43_022580, O6P43_023887, O6P43_030566.
15) (3R)-3-Hydroxydecanoyl-[acyl-carrier protein] => trans-Dec-2-enoyl-[acp]. (3R)-3-Hydroxydecanoyl-[acyl-carrier protein] <=> trans-Dec-2-enoyl-[acp] + H2O (R04535, EC 4.2.1.59). Catalysed by 3-hydroxyacyl-[acyl-carrier-protein] dehydratase: O6P43_012309, O6P43_031588.
16) trans-Dec-2-enoyl-[acp] => Decanoyl-[acp]. Decanoyl-[acp] + NAD+ <=> trans-Dec-2-enoyl-[acp] + NADH + H+ (R04961, EC 1.3.1.9). Catalysed by enoyl-[acyl-carrier protein] reductase I: O6P43_002490, O6P43_009480, O6P43_023731. Alternatively: Decanoyl-[acp] + NADP+ <=> trans-Dec-2-enoyl-[acp] + NADPH + H+ (R04962, EC 1.3.1.10, 1.3.1.-). Catalysed by enoyl-[acyl-carrier protein] reductase I: O6P43_002490, O6P43_009480, O6P43_023731; mitochondrial enoyl-[acyl-carrier protein] reductase / trans-2-enoyl-CoA reductase: O6P43_028314.
17) Decanoyl-[acp] + Malonyl-[acyl-carrier protein] => 3-Oxododecanoyl-[acp]. Decanoyl-[acp] + Malonyl-[acyl-carrier protein] <=> 3-Oxododecanoyl-[acp] + CO2 + Acyl-carrier protein (R04963, EC 2.3.1.179). Catalysed by 3-oxoacyl-[acyl-carrier-protein] synthase II: O6P43_002630, O6P43_012940, O6P43_020772, O6P43_022519, O6P43_024061, O6P43_032110, O6P43_034360.
18) 3-Oxododecanoyl-[acp] => (3R)-3-Hydroxydodecanoyl-[acyl-carrier protein]. (3R)-3-Hydroxydodecanoyl-[acyl-carrier protein] + NADP+ <=> 3-Oxododecanoyl-[acp] + NADPH + H+ (R04964, EC 1.1.1.100). Catalysed by 3-oxoacyl-[acyl-carrier protein] reductase: O6P43_006155, O6P43_006156, O6P43_009842, O6P43_016869, O6P43_022580, O6P43_023887, O6P43_030566.
19) (3R)-3-Hydroxydodecanoyl-[acyl-carrier protein] => trans-Dodec-2-enoyl-[acp]. (3R)-3-Hydroxydodecanoyl-[acyl-carrier protein] <=> trans-Dodec-2-enoyl-[acp] + H2O (R04965, EC 4.2.1.59). Catalysed by 3-hydroxyacyl-[acyl-carrier-protein] dehydratase: O6P43_012309, O6P43_031588.
20) trans-Dodec-2-enoyl-[acp] => Dodecanoyl-[acyl-carrier protein]. Dodecanoyl-[acyl-carrier protein] + NAD+ <=> trans-Dodec-2-enoyl-[acp] + NADH + H+ (R04724, EC 1.3.1.9). Catalysed by enoyl-[acyl-carrier protein] reductase I: O6P43_002490, O6P43_009480, O6P43_023731. Alternatively: Dodecanoyl-[acyl-carrier protein] + NADP+ <=> trans-Dodec-2-enoyl-[acp] + NADPH + H+ (R04725, EC 1.3.1.10, 1.3.1.-). Catalysed by enoyl-[acyl-carrier protein] reductase I: O6P43_002490, O6P43_009480, O6P43_023731; mitochondrial enoyl-[acyl-carrier protein] reductase / trans-2-enoyl-CoA reductase: O6P43_028314.
21) Dodecanoyl-[acyl-carrier protein] + Malonyl-[acyl-carrier protein] => 3-Oxotetradecanoyl-[acp]. Dodecanoyl-[acyl-carrier protein] + Malonyl-[acyl-carrier protein] <=> 3-Oxotetradecanoyl-[acp] + CO2 + Acyl-carrier protein (R04726, EC 2.3.1.179). Catalysed by 3-oxoacyl-[acyl-carrier-protein] synthase II: O6P43_002630, O6P43_012940, O6P43_020772, O6P43_022519, O6P43_024061, O6P43_032110, O6P43_034360.
22) 3-Oxotetradecanoyl-[acp] => (3R)-3-Hydroxytetradecanoyl-[acyl-carrier protein]. (3R)-3-Hydroxytetradecanoyl-[acyl-carrier protein] + NADP+ <=> 3-Oxotetradecanoyl-[acp] + NADPH + H+ (R04566, EC 1.1.1.100). Catalysed by 3-oxoacyl-[acyl-carrier protein] reductase: O6P43_006155, O6P43_006156, O6P43_009842, O6P43_016869, O6P43_022580, O6P43_023887, O6P43_030566.
23) (3R)-3-Hydroxytetradecanoyl-[acyl-carrier protein] => trans-Tetradec-2-enoyl-[acp]. (3R)-3-Hydroxytetradecanoyl-[acyl-carrier protein] <=> trans-Tetradec-2-enoyl-[acp] + H2O (R04568, EC 4.2.1.59). Catalysed by 3-hydroxyacyl-[acyl-carrier-protein] dehydratase: O6P43_012309, O6P43_031588.
24) trans-Tetradec-2-enoyl-[acp] => Tetradecanoyl-[acp]. Tetradecanoyl-[acp] + NAD+ <=> trans-Tetradec-2-enoyl-[acp] + NADH + H+ (R04966, EC 1.3.1.9). Catalysed by enoyl-[acyl-carrier protein] reductase I: O6P43_002490, O6P43_009480, O6P43_023731. Alternatively: Tetradecanoyl-[acp] + NADP+ <=> trans-Tetradec-2-enoyl-[acp] + NADPH + H+ (R04967, EC 1.3.1.10, 1.3.1.-). Catalysed by enoyl-[acyl-carrier protein] reductase I: O6P43_002490, O6P43_009480, O6P43_023731; mitochondrial enoyl-[acyl-carrier protein] reductase / trans-2-enoyl-CoA reductase: O6P43_028314.
25) Tetradecanoyl-[acp] + Malonyl-[acyl-carrier protein] => 3-Oxohexadecanoyl-[acp]. Tetradecanoyl-[acp] + Malonyl-[acyl-carrier protein] <=> 3-Oxohexadecanoyl-[acp] + CO2 + Acyl-carrier protein (R04968, EC 2.3.1.179). Catalysed by 3-oxoacyl-[acyl-carrier-protein] synthase II: O6P43_002630, O6P43_012940, O6P43_020772, O6P43_022519, O6P43_024061, O6P43_032110, O6P43_034360.
26) 3-Oxohexadecanoyl-[acp] => (3R)-3-Hydroxypalmitoyl-[acyl-carrier protein]. (3R)-3-Hydroxypalmitoyl-[acyl-carrier protein] + NADP+ <=> 3-Oxohexadecanoyl-[acp] + NADPH + H+ (R04543, EC 1.1.1.100). Catalysed by 3-oxoacyl-[acyl-carrier protein] reductase: O6P43_006155, O6P43_006156, O6P43_009842, O6P43_016869, O6P43_022580, O6P43_023887, O6P43_030566.
27) (3R)-3-Hydroxypalmitoyl-[acyl-carrier protein] => trans-Hexadec-2-enoyl-[acp]. (3R)-3-Hydroxypalmitoyl-[acyl-carrier protein] <=> trans-Hexadec-2-enoyl-[acp] + H2O (R04544, EC 4.2.1.59). Catalysed by 3-hydroxyacyl-[acyl-carrier-protein] dehydratase: O6P43_012309, O6P43_031588.
28) trans-Hexadec-2-enoyl-[acp] => Hexadecanoyl-[acp]. Hexadecanoyl-[acp] + NAD+ <=> trans-Hexadec-2-enoyl-[acp] + NADH + H+ (R04969, EC 1.3.1.9). Catalysed by enoyl-[acyl-carrier protein] reductase I: O6P43_002490, O6P43_009480, O6P43_023731. Alternatively: Hexadecanoyl-[acp] + NADP+ <=> trans-Hexadec-2-enoyl-[acp] + NADPH + H+ (R04970, EC 1.3.1.10, 1.3.1.-). Catalysed by enoyl-[acyl-carrier protein] reductase I: O6P43_002490, O6P43_009480, O6P43_023731; mitochondrial enoyl-[acyl-carrier protein] reductase / trans-2-enoyl-CoA reductase: O6P43_028314.

Reaction sequence 2:
1) Palmitoyl-CoA => trans-Hexadec-2-enoyl-CoA. Palmitoyl-CoA + FAD <=> trans-Hexadec-2-enoyl-CoA + FADH2 (R01279, EC 1.3.3.6, 1.3.8.7). Catalysed by acyl-CoA oxidase: O6P43_000791, O6P43_016591, O6P43_023224, O6P43_024370, O6P43_026240, O6P43_028870, O6P43_034071; acyl-CoA dehydrogenase: O6P43_021779.
2) trans-Hexadec-2-enoyl-CoA <=> (S)-3-Hydroxyhexadecanoyl-CoA. (S)-3-Hydroxyhexadecanoyl-CoA <=> trans-Hexadec-2-enoyl-CoA + H2O (R04738, EC 4.2.1.17). Catalysed by enoyl-CoA hydratase: O6P43_003684, O6P43_021870; enoyl-CoA hydratase/3-hydroxyacyl-CoA dehydrogenase: O6P43_003578, O6P43_004013, O6P43_004015, O6P43_007910, O6P43_015519, O6P43_021768.
3) (S)-3-Hydroxyhexadecanoyl-CoA <=> 3-Oxopalmitoyl-CoA. (S)-3-Hydroxyhexadecanoyl-CoA + NAD+ <=> 3-Oxopalmitoyl-CoA + NADH + H+ (R04737, EC 1.1.1.211, 1.1.1.35). Catalysed by enoyl-CoA hydratase/3-hydroxyacyl-CoA dehydrogenase: O6P43_003578, O6P43_004013, O6P43_004015, O6P43_007910, O6P43_015519, O6P43_021768.
4) 3-Oxopalmitoyl-CoA <=> Tetradecanoyl-CoA + Acetyl-CoA. Tetradecanoyl-CoA + Acetyl-CoA <=> CoA + 3-Oxopalmitoyl-CoA (R03991, EC 2.3.1.16). Catalysed by acetyl-CoA acyltransferase 1: O6P43_016822, O6P43_022139, O6P43_026568.
5) Tetradecanoyl-CoA => trans-Tetradec-2-enoyl-CoA. Tetradecanoyl-CoA + FAD <=> trans-Tetradec-2-enoyl-CoA + FADH2 (R03990, EC 1.3.3.6, 1.3.8.7). Catalysed by acyl-CoA oxidase: O6P43_000791, O6P43_016591, O6P43_023224, O6P43_024370, O6P43_026240, O6P43_028870, O6P43_034071; acyl-CoA dehydrogenase: O6P43_021779.
6) trans-Tetradec-2-enoyl-CoA <=> (S)-3-Hydroxytetradecanoyl-CoA. (S)-3-Hydroxytetradecanoyl-CoA <=> trans-Tetradec-2-enoyl-CoA + H2O (R04740, EC 4.2.1.17). Catalysed by enoyl-CoA hydratase: O6P43_003684, O6P43_021870; enoyl-CoA hydratase/3-hydroxyacyl-CoA dehydrogenase: O6P43_003578, O6P43_004013, O6P43_004015, O6P43_007910, O6P43_015519, O6P43_021768.
7) (S)-3-Hydroxytetradecanoyl-CoA <=> 3-Oxotetradecanoyl-CoA. (S)-3-Hydroxytetradecanoyl-CoA + NAD+ <=> 3-Oxotetradecanoyl-CoA + NADH (R04739, EC 1.1.1.211, 1.1.1.35). Catalysed by enoyl-CoA hydratase/3-hydroxyacyl-CoA dehydrogenase: O6P43_003578, O6P43_004013, O6P43_004015, O6P43_007910, O6P43_015519, O6P43_021768.
8) 3-Oxotetradecanoyl-CoA <=> Lauroyl-CoA + Acetyl-CoA. Lauroyl-CoA + Acetyl-CoA <=> CoA + 3-Oxotetradecanoyl-CoA (R03858, EC 2.3.1.16). Catalysed by acetyl-CoA acyltransferase 1: O6P43_016822, O6P43_022139, O6P43_026568.
9) Lauroyl-CoA => 2-trans-Dodecenoyl-CoA. Lauroyl-CoA + FAD <=> 2-trans-Dodecenoyl-CoA + FADH2 (R03857, EC 1.3.3.6, 1.3.8.7). Catalysed by acyl-CoA oxidase: O6P43_000791, O6P43_016591, O6P43_023224, O6P43_024370, O6P43_026240, O6P43_028870, O6P43_034071; acyl-CoA dehydrogenase: O6P43_021779.
10) 2-trans-Dodecenoyl-CoA <=> (S)-3-Hydroxydodecanoyl-CoA. (S)-3-Hydroxydodecanoyl-CoA <=> 2-trans-Dodecenoyl-CoA + H2O (R04170, EC 4.2.1.17). Catalysed by enoyl-CoA hydratase: O6P43_003684, O6P43_021870; enoyl-CoA hydratase/3-hydroxyacyl-CoA dehydrogenase: O6P43_003578, O6P43_004013, O6P43_004015, O6P43_007910, O6P43_015519, O6P43_021768.
11) (S)-3-Hydroxydodecanoyl-CoA <=> 3-Oxododecanoyl-CoA. (S)-3-Hydroxydodecanoyl-CoA + NAD+ <=> 3-Oxododecanoyl-CoA + NADH + H+ (R04741, EC 1.1.1.211, 1.1.1.35). Catalysed by enoyl-CoA hydratase/3-hydroxyacyl-CoA dehydrogenase: O6P43_003578, O6P43_004013, O6P43_004015, O6P43_007910, O6P43_015519, O6P43_021768.
12) 3-Oxododecanoyl-CoA <=> Decanoyl-CoA + Acetyl-CoA. Decanoyl-CoA + Acetyl-CoA <=> CoA + 3-Oxododecanoyl-CoA (R04742, EC 2.3.1.16). Catalysed by acetyl-CoA acyltransferase 1: O6P43_016822, O6P43_022139, O6P43_026568.
13) Decanoyl-CoA => trans-Dec-2-enoyl-CoA. Decanoyl-CoA + FAD <=> trans-Dec-2-enoyl-CoA + FADH2 (R04754, EC 1.3.3.6, 1.3.8.7). Catalysed by acyl-CoA oxidase: O6P43_000791, O6P43_016591, O6P43_023224, O6P43_024370, O6P43_026240, O6P43_028870, O6P43_034071; acyl-CoA dehydrogenase: O6P43_021779.
14) trans-Dec-2-enoyl-CoA <=> (S)-Hydroxydecanoyl-CoA. (S)-Hydroxydecanoyl-CoA <=> trans-Dec-2-enoyl-CoA + H2O (R04744, EC 4.2.1.17). Catalysed by enoyl-CoA hydratase: O6P43_003684, O6P43_021870; enoyl-CoA hydratase/3-hydroxyacyl-CoA dehydrogenase: O6P43_003578, O6P43_004013, O6P43_004015, O6P43_007910, O6P43_015519, O6P43_021768.
15) (S)-Hydroxydecanoyl-CoA <=> 3-Oxodecanoyl-CoA. (S)-Hydroxydecanoyl-CoA + NAD+ <=> 3-Oxodecanoyl-CoA + NADH + H+ (R04743, EC 1.1.1.211, 1.1.1.35). Catalysed by enoyl-CoA hydratase/3-hydroxyacyl-CoA dehydrogenase: O6P43_003578, O6P43_004013, O6P43_004015, O6P43_007910, O6P43_015519, O6P43_021768.
16) 3-Oxodecanoyl-CoA <=> Octanoyl-CoA + Acetyl-CoA. Octanoyl-CoA + Acetyl-CoA <=> CoA + 3-Oxodecanoyl-CoA (R03778, EC 2.3.1.16). Catalysed by acetyl-CoA acyltransferase 1: O6P43_016822, O6P43_022139, O6P43_026568.
17) Octanoyl-CoA => trans-Oct-2-enoyl-CoA. Octanoyl-CoA + FAD <=> trans-Oct-2-enoyl-CoA + FADH2 (R03777, EC 1.3.3.6, 1.3.8.7). Catalysed by acyl-CoA oxidase: O6P43_000791, O6P43_016591, O6P43_023224, O6P43_024370, O6P43_026240, O6P43_028870, O6P43_034071; acyl-CoA dehydrogenase: O6P43_021779.
18) trans-Oct-2-enoyl-CoA <=> (S)-3-Hydroxyoctanoyl-CoA. (S)-3-Hydroxyoctanoyl-CoA <=> trans-Oct-2-enoyl-CoA + H2O (R04746, EC 4.2.1.17). Catalysed by enoyl-CoA hydratase: O6P43_003684, O6P43_021870; enoyl-CoA hydratase/3-hydroxyacyl-CoA dehydrogenase: O6P43_003578, O6P43_004013, O6P43_004015, O6P43_007910, O6P43_015519, O6P43_021768.
19) (S)-3-Hydroxyoctanoyl-CoA <=> 3-Oxooctanoyl-CoA. (S)-3-Hydroxyoctanoyl-CoA + NAD+ <=> 3-Oxooctanoyl-CoA + NADH + H+ (R04745, EC 1.1.1.211, 1.1.1.35). Catalysed by enoyl-CoA hydratase/3-hydroxyacyl-CoA dehydrogenase: O6P43_003578, O6P43_004013, O6P43_004015, O6P43_007910, O6P43_015519, O6P43_021768.
20) 3-Oxooctanoyl-CoA <=> Hexanoyl-CoA + Acetyl-CoA. Hexanoyl-CoA + Acetyl-CoA <=> CoA + 3-Oxooctanoyl-CoA (R04747, EC 2.3.1.16). Catalysed by acetyl-CoA acyltransferase 1: O6P43_016822, O6P43_022139, O6P43_026568.
21) Hexanoyl-CoA => trans-Hex-2-enoyl-CoA. Hexanoyl-CoA + FAD <=> trans-Hex-2-enoyl-CoA + FADH2 (R04751, EC 1.3.3.6, 1.3.8.7). Catalysed by acyl-CoA oxidase: O6P43_000791, O6P43_016591, O6P43_023224, O6P43_024370, O6P43_026240, O6P43_028870, O6P43_034071; acyl-CoA dehydrogenase: O6P43_021779.
22) trans-Hex-2-enoyl-CoA <=> (S)-Hydroxyhexanoyl-CoA. (S)-Hydroxyhexanoyl-CoA <=> trans-Hex-2-enoyl-CoA + H2O (R04749, EC 4.2.1.17). Catalysed by enoyl-CoA hydratase: O6P43_003684, O6P43_021870; enoyl-CoA hydratase/3-hydroxyacyl-CoA dehydrogenase: O6P43_003578, O6P43_004013, O6P43_004015, O6P43_007910, O6P43_015519, O6P43_021768.
23) (S)-Hydroxyhexanoyl-CoA <=> 3-Oxohexanoyl-CoA. (S)-Hydroxyhexanoyl-CoA + NAD+ <=> 3-Oxohexanoyl-CoA + NADH + H+ (R04748, EC 1.1.1.211, 1.1.1.35). Catalysed by enoyl-CoA hydratase/3-hydroxyacyl-CoA dehydrogenase: O6P43_003578, O6P43_004013, O6P43_004015, O6P43_007910, O6P43_015519, O6P43_021768.
24) 3-Oxohexanoyl-CoA <=> Butanoyl-CoA + Acetyl-CoA. Acetyl-CoA + Butanoyl-CoA <=> CoA + 3-Oxohexanoyl-CoA (R01177, EC 2.3.1.16, 2.3.1.9). Catalysed by acetyl-CoA C-acetyltransferase: O6P43_012053, O6P43_014458, O6P43_020710, O6P43_031388; acetyl-CoA acyltransferase 1: O6P43_016822, O6P43_022139, O6P43_026568.
25) Butanoyl-CoA <=> Crotonoyl-CoA. Butanoyl-CoA + FAD <=> FADH2 + Crotonoyl-CoA (R01175, EC 1.3.3.6, 1.3.8.7). Catalysed by acyl-CoA oxidase: O6P43_000791, O6P43_016591, O6P43_023224, O6P43_024370, O6P43_026240, O6P43_028870, O6P43_034071; acyl-CoA dehydrogenase: O6P43_021779.
26) Crotonoyl-CoA <=> (S)-3-Hydroxybutanoyl-CoA. (S)-3-Hydroxybutanoyl-CoA <=> Crotonoyl-CoA + H2O (R03026, EC 4.2.1.17). Catalysed by enoyl-CoA hydratase: O6P43_003684, O6P43_021870; enoyl-CoA hydratase/3-hydroxyacyl-CoA dehydrogenase: O6P43_003578, O6P43_004013, O6P43_004015, O6P43_007910, O6P43_015519, O6P43_021768.
27) (S)-3-Hydroxybutanoyl-CoA <=> Acetoacetyl-CoA. (S)-3-Hydroxybutanoyl-CoA + NAD+ <=> Acetoacetyl-CoA + NADH + H+ (R01975, EC 1.1.1.35). Catalysed by enoyl-CoA hydratase/3-hydroxyacyl-CoA dehydrogenase: O6P43_003578, O6P43_004013, O6P43_004015, O6P43_007910, O6P43_015519, O6P43_021768.
28) Acetoacetyl-CoA <=> Acetyl-CoA. 2 Acetyl-CoA <=> CoA + Acetoacetyl-CoA (R00238, EC 2.3.1.16, 2.3.1.9). Catalysed by acetyl-CoA C-acetyltransferase: O6P43_012053, O6P43_014458, O6P43_020710, O6P43_031388; acetyl-CoA acyltransferase 1: O6P43_016822, O6P43_022139, O6P43_026568.

Reaction sequence 3 (genes listed for only part of it):
1) Acetyl-CoA => Malonyl-CoA. ATP + Acetyl-CoA + HCO3- <=> ADP + Orthophosphate + Malonyl-CoA (R00742, EC 6.4.1.2). Catalysed by acetyl-CoA carboxylase, biotin carboxylase subunit: O6P43_003883; acetyl-CoA carboxylase carboxyl transferase subunit alpha: O6P43_016660, O6P43_017603, O6P43_026413; acetyl-CoA carboxylase carboxyl transferase subunit beta: O6P43_017024, O6P43_035107, O6P43_035190, O6P43_035249, O6P43_035329, O6P43_035731; acetyl-CoA carboxylase biotin carboxyl carrier protein: O6P43_002205, O6P43_004416, O6P43_007771, O6P43_009142, O6P43_011341; acetyl-CoA carboxylase / biotin carboxylase 1: O6P43_015272, O6P43_019678.
2) Malonyl-CoA => Malonyl-[acyl-carrier protein]. Malonyl-CoA + Acyl-carrier protein <=> CoA + Malonyl-[acyl-carrier protein] (R01626, EC 2.3.1.39). Catalysed by [acyl-carrier-protein] S-malonyltransferase: O6P43_014105, O6P43_020406.
3) From the substrate of step 1: Acetyl-CoA => Acetyl-[acyl-carrier protein]. Reaction R01624. No gene is listed for this step.
4) Acetyl-[acyl-carrier protein] + Malonyl-[acyl-carrier protein] => Acetoacetyl-[acp]. Reaction R04355 (O6P43_002630, O6P43_012940, O6P43_020772, O6P43_022519, O6P43_024061, O6P43_032110, O6P43_034360), as in step 1 of reaction sequence 1.
* Alternative to steps 3-4: Acetyl-CoA + Malonyl-[acyl-carrier protein] => Acetoacetyl-[acp]. Acetyl-CoA + Malonyl-[acyl-carrier protein] <=> Acetoacetyl-[acp] + CoA + CO2 (R10707, EC 2.3.1.180). Catalysed by 3-oxoacyl-[acyl-carrier-protein] synthase III: O6P43_024316, O6P43_034114.

Reaction sequence 4 (genes listed for only part of it):
1) (6Z,9Z,12Z,15Z,18Z,21Z)-Tetracosahexaenoyl-CoA => (2E,6Z,9Z,12Z,15Z,18Z,21Z)-Tetracosaheptaenoyl-CoA. (6Z,9Z,12Z,15Z,18Z,21Z)-Tetracosahexaenoyl-CoA + Oxygen <=> (2E,6Z,9Z,12Z,15Z,18Z,21Z)-Tetracosaheptaenoyl-CoA + Hydrogen peroxide (R07934, EC 1.3.3.6). Catalysed by acyl-CoA oxidase: O6P43_000791, O6P43_016591, O6P43_023224, O6P43_024370, O6P43_026240, O6P43_028870, O6P43_034071.
2) (2E,6Z,9Z,12Z,15Z,18Z,21Z)-Tetracosaheptaenoyl-CoA => (3R,6Z,9Z,12Z,15Z,18Z,21Z)-3-Hydroxytetracosahexaenoyl-CoA. Reaction R07935. No gene is listed for this step.
3) (3R,6Z,9Z,12Z,15Z,18Z,21Z)-3-Hydroxytetracosahexaenoyl-CoA => (6Z,9Z,12Z,15Z,18Z,21Z)-3-Oxotetracosahexaenoyl-CoA. Reaction R07936. No gene is listed for this step.
4) (6Z,9Z,12Z,15Z,18Z,21Z)-3-Oxotetracosahexaenoyl-CoA => (4Z,7Z,10Z,13Z,16Z,19Z)-Docosahexaenoyl-CoA. (4Z,7Z,10Z,13Z,16Z,19Z)-Docosahexaenoyl-CoA + Acetyl-CoA <=> CoA + (6Z,9Z,12Z,15Z,18Z,21Z)-3-Oxotetracosahexaenoyl-CoA (R07937, EC 2.3.1.16). Catalysed by acetyl-CoA acyltransferase 1: O6P43_016822, O6P43_022139, O6P43_026568.
5) New starting compound: (6Z,9Z,12Z,15Z,18Z)-Tetracosapentaenoyl-CoA => (2E,6Z,9Z,12Z,15Z,18Z)-Tetracosahexaenoyl-CoA. (6Z,9Z,12Z,15Z,18Z)-Tetracosapentaenoyl-CoA + Oxygen <=> (2E,6Z,9Z,12Z,15Z,18Z)-Tetracosahexaenoyl-CoA + Hydrogen peroxide (R07950, EC 1.3.3.6). Catalysed by acyl-CoA oxidase: O6P43_000791, O6P43_016591, O6P43_023224, O6P43_024370, O6P43_026240, O6P43_028870, O6P43_034071.
6) (2E,6Z,9Z,12Z,15Z,18Z)-Tetracosahexaenoyl-CoA => (3R,6Z,9Z,12Z,15Z,18Z)-3-Hydroxytetracosapentaenoyl-CoA. Reaction R07951. No gene is listed for this step.
7) (3R,6Z,9Z,12Z,15Z,18Z)-3-Hydroxytetracosapentaenoyl-CoA => (6Z,9Z,12Z,15Z,18Z)-3-Oxotetracosapentaenoyl-CoA. Reaction R07952. No gene is listed for this step.
8) (6Z,9Z,12Z,15Z,18Z)-3-Oxotetracosapentaenoyl-CoA => (4Z,7Z,10Z,13Z,16Z)-Docosapentaenoyl-CoA. (4Z,7Z,10Z,13Z,16Z)-Docosapentaenoyl-CoA + Acetyl-CoA <=> CoA + (6Z,9Z,12Z,15Z,18Z)-3-Oxotetracosapentaenoyl-CoA (R07953, EC 2.3.1.16). Catalysed by acetyl-CoA acyltransferase 1: O6P43_016822, O6P43_022139, O6P43_026568.

Further reactions:
* trans-Hex-2-enoyl-CoA => Hexanoyl-CoA. trans-Hex-2-enoyl-CoA + NADPH + H+ <=> Hexanoyl-CoA + NADP+ (R06985, EC 1.3.1.38). Catalysed by mitochondrial enoyl-[acyl-carrier protein] reductase / trans-2-enoyl-CoA reductase: O6P43_028314.
* trans-Oct-2-enoyl-CoA => Octanoyl-CoA. Octanoyl-CoA + NADP+ <=> trans-Oct-2-enoyl-CoA + NADPH + H+ (R03776, EC 1.3.1.38). Catalysed by mitochondrial enoyl-[acyl-carrier protein] reductase / trans-2-enoyl-CoA reductase: O6P43_028314.
* trans-Dec-2-enoyl-CoA => Decanoyl-CoA. Decanoyl-CoA + NADP+ <=> trans-Dec-2-enoyl-CoA + NADPH + H+ (R04753, EC 1.3.1.38). Catalysed by mitochondrial enoyl-[acyl-carrier protein] reductase / trans-2-enoyl-CoA reductase: O6P43_028314.
* 2-trans-Dodecenoyl-CoA => Lauroyl-CoA. Lauroyl-CoA + NADP+ <=> 2-trans-Dodecenoyl-CoA + NADPH + H+ (R03856, EC 1.3.1.38). Catalysed by mitochondrial enoyl-[acyl-carrier protein] reductase / trans-2-enoyl-CoA reductase: O6P43_028314.
* trans-Tetradec-2-enoyl-CoA => Tetradecanoyl-CoA. Tetradecanoyl-CoA + NADP+ <=> trans-Tetradec-2-enoyl-CoA + NADPH + H+ (R03989, EC 1.3.1.38). Catalysed by mitochondrial enoyl-[acyl-carrier protein] reductase / trans-2-enoyl-CoA reductase: O6P43_028314.
* trans-Hexadec-2-enoyl-CoA => Palmitoyl-CoA. Palmitoyl-CoA + NADP+ <=> trans-Hexadec-2-enoyl-CoA + NADPH + H+ (R01278, EC 1.3.1.38). Catalysed by mitochondrial enoyl-[acyl-carrier protein] reductase / trans-2-enoyl-CoA reductase: O6P43_028314.
* Hexadecanoic acid => Palmitoyl-CoA. ATP + Hexadecanoic acid + CoA <=> AMP + Palmitoyl-CoA + Diphosphate (R01280, EC 6.2.1.3). Catalysed by long-chain-fatty-acid---CoA ligase: O6P43_003388, O6P43_007281, O6P43_010886, O6P43_014451, O6P43_015189, O6P43_019754, O6P43_020703, O6P43_021587, O6P43_023592, O6P43_024037, O6P43_030976, O6P43_034340.
* Hexadecanoyl-[acp] => Hexadecanoic acid. Hexadecanoyl-[acp] + H2O <=> Acyl-carrier protein + Hexadecanoic acid (R01706, EC 3.1.2.14). Catalysed by fatty acyl-ACP thioesterase B: O6P43_002312, O6P43_023022, O6P43_023547.
* Hexadecanoyl-[acp] => 3-Oxostearoyl-[acp]. Hexadecanoyl-[acp] + Malonyl-[acyl-carrier protein] <=> 3-Oxostearoyl-[acp] + Acyl-carrier protein + CO2 (R07762, EC 2.3.1.179). Catalysed by 3-oxoacyl-[acyl-carrier-protein] synthase II: O6P43_002630, O6P43_012940, O6P43_020772, O6P43_022519, O6P43_024061, O6P43_032110, O6P43_034360.
* 3-Oxostearoyl-[acp] => (3R)-3-Hydroxyoctadecanoyl-[acyl-carrier protein]. 3-Oxostearoyl-[acp] + NADPH + H+ <=> (3R)-3-Hydroxyoctadecanoyl-[acyl-carrier protein] + NADP+ (R07763, EC 1.1.1.100). Catalysed by 3-oxoacyl-[acyl-carrier protein] reductase: O6P43_006155, O6P43_006156, O6P43_009842, O6P43_016869, O6P43_022580, O6P43_023887, O6P43_030566.
* (3R)-3-Hydroxyoctadecanoyl-[acyl-carrier protein] => (2E)-Octadecenoyl-[acp]. (3R)-3-Hydroxyoctadecanoyl-[acyl-carrier protein] <=> (2E)-Octadecenoyl-[acp] + H2O (R07764, EC 2.3.1.-, 4.2.1.-). Catalysed by 3-hydroxyacyl-[acyl-carrier-protein] dehydratase: O6P43_012309, O6P43_031588.
* (2E)-Octadecenoyl-[acp] => Octadecanoyl-[acyl-carrier protein]. (2E)-Octadecenoyl-[acp] + NADH + H+ <=> Octadecanoyl-[acyl-carrier protein] + NAD+ (R07765, EC 1.3.1.9). Catalysed by enoyl-[acyl-carrier protein] reductase I: O6P43_002490, O6P43_009480, O6P43_023731.
* Links Octadecanoyl-[acyl-carrier protein] and Oleoyl-[acyl-carrier protein]. Octadecanoyl-[acyl-carrier protein] + 2 Reduced ferredoxin + Oxygen + 2 H+ <=> Oleoyl-[acyl-carrier protein] + 2 Oxidized ferredoxin + 2 H2O (R03370, EC 1.14.19.2). Catalysed by acyl-[acyl-carrier protein] desaturase: O6P43_000026, O6P43_015075, O6P43_019843, O6P43_019844, O6P43_028065.
* Palmitoyl-CoA => Hexadecanoic acid. Palmitoyl-CoA + H2O <=> CoA + Hexadecanoic acid (R01274, EC 3.1.2.22). Catalysed by palmitoyl-protein thioesterase: O6P43_017286, O6P43_024381, O6P43_034061.
* 3-Oxostearoyl-CoA => 3-Hydroxyoctadecanoyl-CoA. 3-Oxostearoyl-CoA + NADPH + H+ <=> 3-Hydroxyoctadecanoyl-CoA + NADP+ (R07759, EC 1.1.1.330). Catalysed by 17beta-estradiol 17-dehydrogenase / very-long-chain 3-oxoacyl-CoA reductase: O6P43_023925, O6P43_023926, O6P43_030542, O6P43_030543.
* 3-Hydroxyoctadecanoyl-CoA => (2E)-Octadecenoyl-CoA. 3-Hydroxyoctadecanoyl-CoA <=> (2E)-Octadecenoyl-CoA + H2O (R07760, EC 4.2.1.134). Catalysed by very-long-chain (3R)-3-hydroxyacyl-CoA dehydratase: O6P43_025216, O6P43_028280, O6P43_033237.
* (2E)-Octadecenoyl-CoA => Stearoyl-CoA. (2E)-Octadecenoyl-CoA + NADPH + H+ <=> Stearoyl-CoA + NADP+ (R07761, EC 1.3.1.93). Catalysed by very-long-chain enoyl-CoA reductase: O6P43_005677, O6P43_009334, O6P43_009337.
* Links Oleoyl-CoA and Linoleoyl-CoA. Oleoyl-CoA + 2 Ferrocytochrome b5 + Oxygen + 2 H+ <=> Linoleoyl-CoA + 2 Ferricytochrome b5 + 2 H2O (R11043, EC 1.14.19.6). Catalysed by omega-6 fatty acid desaturase / acyl-lipid omega-6 desaturase (Delta-12 desaturase): O6P43_004880, O6P43_005841, O6P43_008751, O6P43_009477.
* Malonate => Malonyl-CoA. ATP + Malonate + CoA <=> AMP + Diphosphate + Malonyl-CoA (R12300, EC 6.2.1.76, 6.2.1.-). Catalysed by malonyl-CoA/methylmalonyl-CoA synthetase: O6P43_018174.

This pathway is Fatty acid metabolism - Quillaja saponaria (soapbark tree).
KEGG pathway qsa01212
Class: Pathway map

Modules complete in this genome:
* beta-Oxidation, acyl-CoA synthesis (M00086)
* Fatty acid elongation in endoplasmic reticulum (M00415)
* Fatty acid biosynthesis, initiation (M00082)
* Fatty acid biosynthesis, elongation (M00083)
* beta-Oxidation (M00087)
